# Cyanoamino acid metabolism - Mycoplasma capricolum subsp. capripneumoniae 9231-Abomsa
KEGG pathway mcac00460
Organism: Mycoplasma capricolum subsp. capripneumoniae 9231-Abomsa (Prokaryotes > Bacteria > Mycoplasmatota > Mycoplasma)
Derived from the reference map by orthology, which does not show that the pathway is active here.
Class: Metabolism > Metabolism of other amino acids

Reactions:
L-Aspartate => L-Asparagine. ATP + L-Aspartate + Ammonia <=> AMP + Diphosphate + L-Asparagine (R00483, EC 6.3.1.1). Catalysed by aspartate--ammonia ligase: asnA (MCCP01_0931).
Glycine <=> L-Serine. 5,10-Methylenetetrahydrofolate + Glycine + H2O <=> Tetrahydrofolate + L-Serine (R00945, EC 2.1.2.1). Catalysed by glycine hydroxymethyltransferase: glyA (MCCP01_0094).
